One subsystem of AGORA2 Klebsiella pneumoniae UHKPC48, a genome-scale metabolic model of Klebsiella pneumoniae UHKPC48, version 2.01: 8 reactions and 29 genes.
Reactions are grouped by the subsystem they have in other AGORA2 strains.

- 4-Aminobutanal + H2O + NAD+ => 4-Aminobutanoate + 2 H+ + NADH in the cytoplasm. Aminobutyraldehyde Dehydrogenase (EC 1.2.1.-, 1.2.1.19, 1.2.1.3), encoded by HK51_RS0127390 or HK51_RS06515 or WP_002901243.1 or WP_002915818.1 or WP_004150814.1 or WP_004152003.1 or HK51_RS18205 or WP_004151568.1 or WP_004151810.1 or WP_004151779.1 or WP_004151035.1 or HK51_RS03260 or HK51_RS03240 or WP_002920570.1 or WP_002913227.1 or HK51_RS22785 or HK51_RS21935 or WP_002905425.1 or HK51_RS15515.
- 4-Aminobutanal + H2O + NADP+ <=> 4-Aminobutanoate + 2 H+ + NADPH in the cytoplasm. 4-Aminobutyraldehyde:nad[c]+ oxidoreductase (EC 1.2.1.3), encoded by WP_004151568.1 or HK51_RS18205 or WP_004152003.1 or WP_004150814.1 or WP_004151035.1 or WP_004151810.1 or WP_004151779.1 or HK51_RS0127390 or WP_002915818.1 or WP_002901243.1 or HK51_RS06515.
- L-aspartate + H+ => beta-alanine + CO2 in the cytoplasm. Aspartate 1-Decarboxylase (EC 4.1.1.11, 4.1.1.15), encoded by 1284801.3.2924.peg.
- Anserine + H2O <=> 3-Methylhistidine + beta-alanine in the cytoplasm. beta-Alanyl-N(pai)-methyl-L-histidine hydrolase, encoded by WP_004152060.1.
- beta-Alanopine + H2O + NAD+ <=> beta-alanine + H+ + NADH + Pyruvate in the cytoplasm. N-(D-1-carboxyethyl)-beta-alanine:NAD+ oxidoreductase(beta-alanine-forming), encoded by HK51_RS0127180 or HK51_RS20110 or WP_002894255.1 or WP_002888320.1.
- H2O + N-Acetyl-beta-alanine <=> Acetate + beta-alanine in the cytoplasm. N-Acetyl-beta-alanine amidohydrolase, encoded by WP_002894747.1 or HK51_RS10835.
- beta-Alanyl-CoA <=> H+ + Ammonium + acryloyl-CoA(4-) in the cytoplasm. beta-Alanyl-CoA cmmonia-lyase, encoded by WP_004146283.1 or HK51_RS24270.
- beta-Aminopropion aldehyde + H2O + NAD+ => beta-alanine + 2 H+ + NADH in the cytoplasm. Beta-Aminopropion Aldehyde:NAD+ Oxidoreductase, encoded by HK51_RS0127390 or WP_002915818.1 or HK51_RS06515 or WP_002901243.1 or HK51_RS18205 or WP_004151568.1 or WP_004152003.1 or WP_004150814.1 or WP_004151810.1 or WP_004151779.1 or WP_004151035.1 or HK51_RS15515.

Genes: HK51_RS0127390, HK51_RS06515, WP_002901243.1, WP_002915818.1, WP_004150814.1, WP_004152003.1, HK51_RS18205, WP_004151568.1, WP_004151810.1, WP_004151779.1, WP_004151035.1, HK51_RS03260, HK51_RS03240, WP_002920570.1, WP_002913227.1, HK51_RS22785, HK51_RS21935, WP_002905425.1, HK51_RS15515, 1284801.3.2924.peg, WP_004146283.1, HK51_RS24270, WP_004152060.1, HK51_RS0127180, HK51_RS20110, WP_002894255.1, WP_002888320.1, WP_002894747.1, HK51_RS10835

Subsystem: Beta-alanine metabolism